matlab_r5 (LabFisUFV/lista-GEM): Nicotinate and nicotinamide metabolism
Organism: Rhodotorula toruloides
26 reactions and 15 genes.

- CMP + H2O -> cytidine + phosphate in the cytoplasm. 5'-nucleotidase (CMP) (EC 3.1.3.-), encoded by RHTO_07849. Included by getModelFromHomology
- H2O + UMP -> phosphate + uridine in the cytoplasm. 5'-nucleotidase (UMP) (EC 3.1.3.-), encoded by RHTO_07849. Included by getModelFromHomology
- H2O + uridine -> D-ribose + uracil in the cytoplasm. uridine hydrolase (EC 3.2.2.3), encoded by RHTO_04784. Identified from homology to Yarrowia lipolytica
- H2O + NAD -> AMP + 2 H+ + NMN in the peroxisome. NAD diphosphatase (EC 3.6.1.22), encoded by RHTO_04835. Included by getModelFromHomology
- ATP + NAD -> ADP + H+ + NADP(+) in the cytoplasm. NAD kinase (EC 2.7.1.23, 2.7.1.86), encoded by RHTO_06947. Included by getModelFromHomology
- H2O + NADP(+) + succinic semialdehyde -> 2 H+ + NADPH + succinate in the cytoplasm. succinate-semialdehyde dehydrogenase (NADP) (EC 1.2.1.16), encoded by RHTO_02062. Included by getModelFromHomology
- ATP + NAD -> ADP + H+ + NADP(+) in the mitochondrion. NAD kinase (EC 2.7.1.23, 2.7.1.86), encoded by RHTO_06947. Included by getModelFromHomology
- H2O + NAD -> ADP-ribose + H+ + nicotinamide in the nucleus. NAD nucleosidase nuclear (EC 3.5.1.-), encoded by RHTO_00803 or RHTO_05957. Included by getModelFromHomology
- ATP + deamido-NAD(+) + H2O + L-glutamine <-> AMP + diphosphate + H+ + L-glutamate + NAD in the nucleus. NAD synthase (EC 6.3.5.1), encoded by RHTO_04235. Included by getModelFromHomology
- ATP + NADH -> ADP + H+ + NADPH in the cytoplasm. NADH kinase (EC 2.7.1.23, 2.7.1.86), encoded by RHTO_06947. Included by getModelFromHomology
- ATP + NADH -> ADP + H+ + NADPH in the mitochondrion. NADH kinase mitochondrial (EC 2.7.1.23, 2.7.1.86), encoded by RHTO_06947. Included by getModelFromHomology
- H+ + nicotinate + PRPP -> diphosphate + nicotinic acid D-ribonucleotide in the mitochondrion. NAPRtase (EC 6.3.4.21), encoded by RHTO_06843. Included by getModelFromHomology
- ATP + H+ + NMN -> diphosphate + NAD in the nucleus. nicotinamide-nucleotide adenylyltransferase (EC 2.7.7.1, 2.7.7.18), encoded by RHTO_06715. Included by getModelFromHomology
- 2 H+ + PRPP + quinolinate -> carbon dioxide + diphosphate + nicotinic acid D-ribonucleotide in the cytoplasm. nicotinate-nucleotide diphosphorylase (carboxylating) (EC 2.4.2.19), encoded by RHTO_06810. Included by getModelFromHomology
- ATP + H+ + nicotinic acid D-ribonucleotide -> deamido-NAD(+) + diphosphate in the cytoplasm. nicotinate-nucleotide adenylyltransferase (EC 2.7.7.1, 2.7.7.18), encoded by RHTO_06715. Included by getModelFromHomology
- ATP + deamido-NAD(+) + H2O + L-glutamine -> AMP + diphosphate + H+ + L-glutamate + NAD in the cytoplasm. NAD synthase (EC 6.3.5.1), encoded by RHTO_04235. Included by getModelFromHomology
- 2 H+ + PRPP + quinolinate -> carbon dioxide + diphosphate + nicotinic acid D-ribonucleotide in the mitochondrion. nicotinate-nucleotide diphosphorylase (carboxylating) (EC 2.4.2.19), encoded by RHTO_06810. Included by getModelFromHomology
- nicotinamide ribose + phosphate -> alpha-D-ribose 1-phosphate(2-) + H+ + nicotinamide in the cytoplasm. purine-nucleoside phosphorylase (EC 2.4.2.1, 2.4.2.28, 3.2.2.3), encoded by RHTO_04784 and RHTO_05934 and RHTO_05997. Identified from homology to Yarrowia lipolytica
- guanosine + phosphate <-> alpha-D-ribose 1-phosphate(2-) + guanine in the cytoplasm. guanosine phosphorylase (EC 2.4.2.1), encoded by RHTO_05997. Included by getModelFromHomology
- inosine + phosphate <-> alpha-D-ribose 1-phosphate(2-) + hypoxanthine in the cytoplasm. inosine phosphorylase (EC 2.4.2.1), encoded by RHTO_05997. Included by getModelFromHomology
- nicotinate D-ribonucleoside + phosphate <-> alpha-D-ribose 1-phosphate(2-) + H+ + nicotinate in the cytoplasm. purine-nucleoside phosphorylase (nicotinate) (EC 2.4.2.1), encoded by RHTO_05997. Included by getModelFromHomology
- H+ + nicotinate + PRPP -> diphosphate + nicotinic acid D-ribonucleotide in the cytoplasm. NAPRtase (EC 6.3.4.21), encoded by RHTO_06843. Included by getModelFromHomology
- H2O + nicotinamide -> ammonium + nicotinate in the cytoplasm. nicotinamidase (EC 3.5.1.19), encoded by RHTO_01315. Included by getModelFromHomology
- guanosine + phosphate <-> alpha-D-ribose 1-phosphate(2-) + guanine in the mitochondrion. guanosine phosphorylase (EC 2.4.2.1), encoded by RHTO_05997. Included by getModelFromHomology
- ATP + nicotinamide ribose -> ADP + H+ + NMN in the cytoplasm. ribosylnicotinamide kinase (EC 2.7.1.173, 2.7.1.22), encoded by RHTO_08012. Included by getModelFromHomology
- ATP + H+ + NMN -> diphosphate + NAD in the cytoplasm. nicotinamide-nucleotide adenylyltransferase (EC 2.7.7.1, 2.7.7.18), encoded by RHTO_06715. Included by getModelFromHomology

Genes: RHTO_07849, RHTO_04835, RHTO_06947, RHTO_00803, RHTO_05957, RHTO_04235, RHTO_06843, RHTO_01315, RHTO_06715, RHTO_06810, RHTO_04784, RHTO_05934, RHTO_05997, RHTO_08012, RHTO_02062